Pathway: Biosynthesis of amino acids - Mucilaginibacter sp. KACC 22773
KEGG pathway muk01230
Organism: Mucilaginibacter sp. KACC 22773 (Prokaryotes > Bacteria > Bacteroidota > Mucilaginibacter)
Genes are placed on KEGG's reference pathway by orthology. The organism may not use every step.
Only part of this genome's gene assignments is listed here.
Class: Pathway map

This map presents a modular architecture of the biosynthesis pathways of twenty amino acids, which may be viewed as consisting of the core part and its extensions. The core part is the KEGG module for conversion of three-carbon compounds from glyceraldehyde-3P to pyruvate, together with the pathways around serine and glycine. This KEGG module is the most conserved one in the KEGG MODULE database and is found in almost all the completely sequenced genomes. The extensions are the pathways containing the reaction modules RM001, RM033, RM032, and RM002 for biosynthesis of branched-chain amino acids (left) and basic amino acids (bottom), and the pathways for biosynthesis of histidine and aromatic amino acids (top right). It is interesting to note that the so-called essential amino acids that cannot be synthesized in human and other organisms generally appear in these extensions. Furthermore, the bottom extension of basic amino acids appears to be most divergent containing multiple pathways for lysine biosynthesis and multiple gene sets for arginine biosynthesis.

Reactions
- Pyruvate => (S)-2-Acetolactate. (S)-2-Acetolactate + CO2 <=> 2 Pyruvate (R00226, EC 2.2.1.6). Catalysed by acetolactate synthase I/III small subunit: ilvN (PQ469_04180).
- 2-Oxobutanoate => (S)-2-Aceto-2-hydroxybutanoate. Pyruvate + 2-Oxobutanoate <=> (S)-2-Aceto-2-hydroxybutanoate + CO2 (R08648, EC 2.2.1.6). Catalysed by acetolactate synthase I/III small subunit: ilvN.
- L-Citrulline + L-Aspartate => N-(L-Arginino)succinate. ATP + L-Citrulline + L-Aspartate <=> AMP + Diphosphate + N-(L-Arginino)succinate (R01954, EC 6.3.4.5). Catalysed by argininosuccinate synthase: argG (PQ469_10430).
- L-Threonine => 2-Oxobutanoate. L-Threonine <=> 2-Oxobutanoate + Ammonia (R00996, EC 4.3.1.19). Catalysed by threonine dehydratase: ilvA (PQ469_04225).
- L-Methionine => S-Adenosyl-L-methionine. Orthophosphate + Diphosphate + S-Adenosyl-L-methionine <=> ATP + L-Methionine + H2O (R00177, EC 2.5.1.6). Catalysed by S-adenosylmethionine synthetase: metK (PQ469_23260).
- L-Serine => Pyruvate. L-Serine <=> Pyruvate + Ammonia (R00220, EC 4.3.1.19). Catalysed by threonine dehydratase: ilvA.
